One subsystem of GCA_900475675.1 (dienerlab/2026_strain_course), a genome-scale metabolic model of an organism or community that the file does not name: 3 reactions and 2 genes.

reaction | equation | compartment | EC | gene rule | PMID
3-oxoadipate:NAD+ oxidoreductase | H+ + NADH + Maleylacetate → NAD + 3-Oxoadipate | cytosol | 1.3.1.32 | LS483403_1_545 or LS483403_1_648 | -
3-oxoadipate:NADP+ oxidoreductase | H+ + NADPH + Maleylacetate → NADP + 3-Oxoadipate | cytosol | 1.3.1.32 | LS483403_1_545 or LS483403_1_648 | -
maleylacetate reductase | H+ + NADH + 5-Methylmaleylacetate → NAD + 2-Methyl-3-oxoadipate | cytosol | 1.3.1.32 | LS483403_1_545 or LS483403_1_648 | -

Subsystem: gamma-hexachlorocyclohexane degradation